One subsystem of SRR9220007.asm1 (Gibbons-Lab/2021_microbiome_course_data), a genome-scale metabolic model of an organism or community that the file does not name: 5 reactions and 3 genes.
The model file names no subsystems; reactions are grouped by the subsystem or pathway that their identifiers have in BiGG, VMH, KEGG or MetaCyc, so a group may be only a fragment of its pathway.

- Benzyl alcohol + NAD+ <=> Benzaldehyde + H+ + NADH in the cytosol. Benzyl alcohol dehydrogenase (EC 1.1.1.1, 1.1.1.21, 1.1.1.90), encoded by k141_22_377.
- Benzaldehyde + H2O + NAD+ <=> Benzoate + 2 H+ + NADH in the cytosol. Benzaldehyde dehydrogenase (EC 1.2.1.28, 1.2.1.29), no gene assigned.
- Benzoate + 4 H+ + Succinyl-CoA <=> Benzoyl-CoA + Succinate in the cytosol. Succinyl:benzoate CoA transferase, no gene assigned.
- CoA + 4 H+ + O-Succinylbenzoyl-CoA <=> Benzoyl-CoA + Succinyl-CoA in the cytosol. Benzoylsuccinyl-CoA thiolase, no gene assigned.
- (Hydroxymethylphenyl)succinyl-CoA + NAD+ <=> H+ + NADH + O-Succinylbenzoyl-CoA in the cytosol. 2-[hydroxy(phenyl)methyl]-succinyl-CoA dehydrogenase, encoded by k141_5_172 and k141_5_494.

Subsystem: Aromatic Compound degradation